Aminoacyl-tRNA biosynthesis in an organism or community that the file does not name
Subsystem of Model Exported from COBRA Toolbox (emilpaulitz/PCM), a genome-scale metabolic model of an organism or community that the file does not name. It holds 29 reactions and 10 genes.

1. L-tyrosine:tRNA(Tyr) ligase (AMP-forming)
   Adenosine 5-triphosphate + L-Tyrosine + tRNA(Tyr) -> Adenosine 5-monophosphate + Diphosphate, Pyrophosphate + L-Tyrosyl-tRNA(Tyr)  (chloroplast)
   Genes: ATYo_0_3G11730
   Note: Imported from aragem model, gpr from Uniprot

2. L-Cysteine:tRNA(Cys) ligase (AMP-forming) (reversible)
   Adenosine 5-monophosphate + Diphosphate, Pyrophosphate + L-Cysteinyl-tRNA(Cys) -> Adenosine 5-triphosphate + Cysteine + tRNA(Cys)  (chloroplast)
   Genes: ATYo_0_2G29870

3. L-alanine:tRNA(Ala) ligase (AMP-forming)
   Adenosine 5-triphosphate + L-Alanine + tRNA(Ala) -> Adenosine 5-monophosphate + Diphosphate, Pyrophosphate + L-Alanyl-tRNA  (chloroplast)
   Genes: ATYo_0_5G29530
   Note: Imported from aragem model, gpr from Uniprot

4. L-glutamine:tRNA(Gln) ligase (AMP-forming) (reversible)
   Adenosine 5-monophosphate + Diphosphate, Pyrophosphate + Glutaminyl-tRNA -> Adenosine 5-triphosphate + Glutamine + tRNA(Gln)  (chloroplast)

5. L-arginine:tRNA(Arg) ligase (AMP-forming)
   Adenosine 5-triphosphate + L-Arginine + tRNA(Arg) -> Adenosine 5-monophosphate + Diphosphate, Pyrophosphate + L-Arginyl-tRNA(Arg)  (chloroplast)
   Note: Imported from aragem model, gpr from Uniprot

6. L-histidine:tRNA(His) ligase (AMP-forming) (reversible)
   Adenosine 5-monophosphate + Diphosphate, Pyrophosphate + L-Histidyl-tRNA(His) -> Adenosine 5-triphosphate + L-Histidine + tRNA(His)  (chloroplast)

7. L-asparagine:tRNA(Asn) ligase (AMP-forming)
   Adenosine 5-triphosphate + L-Asparagine + tRNA(Asn) -> Adenosine 5-monophosphate + Diphosphate, Pyrophosphate + L-Asparaginyl-tRNA(Asn)  (chloroplast)
   Genes: ATYo_0_4G24820
   Note: Imported from aragem model, gpr from Uniprot

8. L-Isoleucine:tRNA(Ile) ligase (AMP-forming) (reversible)
   Adenosine 5-monophosphate + Diphosphate, Pyrophosphate + L-Isoleucyl-tRNA(Ile) -> Adenosine 5-triphosphate + L-Isoleucine + tRNA(Ile)  (chloroplast)
   Genes: ATYo_0_5G48080

9. L-Cysteine:tRNA(Cys) ligase (AMP-forming)
   Adenosine 5-triphosphate + Cysteine + tRNA(Cys) -> Adenosine 5-monophosphate + Diphosphate, Pyrophosphate + L-Cysteinyl-tRNA(Cys)  (chloroplast)
   Genes: ATYo_0_2G29870

10. L-leucine:tRNA(Leu) ligase (AMP-forming) (reversible)
   Adenosine 5-monophosphate + Diphosphate, Pyrophosphate + L-Leucyl-tRNA -> Adenosine 5-triphosphate + L-Leucine + tRNA(Leu)  (chloroplast)

11. L-glutamine:tRNA(Gln) ligase (AMP-forming)
   Adenosine 5-triphosphate + Glutamine + tRNA(Gln) -> Adenosine 5-monophosphate + Diphosphate, Pyrophosphate + Glutaminyl-tRNA  (chloroplast)

12. L-Methionine:tRNAMet ligase (AMP-forming) (reversible)
   Adenosine 5-monophosphate + Diphosphate, Pyrophosphate + L-Methionyl-tRNA -> Adenosine 5-triphosphate + L-Methionine + tRNA(Met)  (chloroplast)
   Genes: ATYo_0_3G50450

13. glycine:tRNA(Gly) ligase (AMP-forming)
   Adenosine 5-triphosphate + Glycine + tRNA(Gly) -> Adenosine 5-monophosphate + Diphosphate, Pyrophosphate + Glycyl-tRNA(Gly)  (chloroplast)
   Genes: ATYo_0_3G43430
   Note: Imported from aragem model, gpr from Uniprot

14. L-phenylalanine:tRNA(Ala) ligase (AMP-forming) (reversible)
   Adenosine 5-monophosphate + Diphosphate, Pyrophosphate + L-Phenylalanyl-tRNA(Phe) -> Adenosine 5-triphosphate + tRNA(Phe) + Phenylalanine  (chloroplast)

15. L-histidine:tRNA(His) ligase (AMP-forming)
   Adenosine 5-triphosphate + L-Histidine + tRNA(His) -> Adenosine 5-monophosphate + Diphosphate, Pyrophosphate + L-Histidyl-tRNA(His)  (chloroplast)

16. L-threonine:tRNA(Thr) ligase (AMP-forming) (reversible)
   Adenosine 5-monophosphate + Diphosphate, Pyrophosphate + L-Threonyl-tRNA(Thr) -> Adenosine 5-triphosphate + L-Threonine + tRNA(Thr)  (chloroplast)

17. L-Isoleucine:tRNA(Ile) ligase (AMP-forming)
   Adenosine 5-triphosphate + L-Isoleucine + tRNA(Ile) -> Adenosine 5-monophosphate + Diphosphate, Pyrophosphate + L-Isoleucyl-tRNA(Ile)  (chloroplast)
   Genes: ATYo_0_5G48080

18. L-Tryptophan -tRNA(Trp) ligase (AMP-forming) (reversible)
   Adenosine 5-monophosphate + Diphosphate, Pyrophosphate + L-Tryptophanyl-tRNA(Trp) -> Adenosine 5-triphosphate + L-Tryptophan + tRNA(Trp)  (chloroplast)
   Genes: ATYo_0_2G24990

19. L-leucine:tRNA(Leu) ligase (AMP-forming)
   Adenosine 5-triphosphate + L-Leucine + tRNA(Leu) -> Adenosine 5-monophosphate + Diphosphate, Pyrophosphate + L-Leucyl-tRNA  (chloroplast)

20. L-Valine:tRNAVal ligase (AMP-forming) (reversible)
   Adenosine 5-monophosphate + Diphosphate, Pyrophosphate + L-Valyl-tRNA(Val) -> Adenosine 5-triphosphate + L-Valine + tRNA(Val)  (chloroplast)
   Genes: ATYo_0_5G24360

21. L-lysine:tRNALys ligase (AMP-forming)
   Adenosine 5-triphosphate + tRNA(Lys) + Lysine -> Adenosine 5-monophosphate + Diphosphate, Pyrophosphate + L-Lysyl-tRNA  (chloroplast)
   Note: Imported from aragem model, gpr from Uniprot

22. L-Methionine:tRNAMet ligase (AMP-forming)
   Adenosine 5-triphosphate + L-Methionine + tRNA(Met) -> Adenosine 5-monophosphate + Diphosphate, Pyrophosphate + L-Methionyl-tRNA  (chloroplast)
   Genes: ATYo_0_3G50450

23. L-phenylalanine:tRNA(Ala) ligase (AMP-forming)
   Adenosine 5-triphosphate + tRNA(Phe) + Phenylalanine -> Adenosine 5-monophosphate + Diphosphate, Pyrophosphate + L-Phenylalanyl-tRNA(Phe)  (chloroplast)

24. L-proline:tRNA(Pro) ligase (AMP-forming)
   Adenosine 5-triphosphate + L-Proline + tRNA(Pro) -> Adenosine 5-monophosphate + Diphosphate, Pyrophosphate + L-Prolyl-tRNA(Pro)  (chloroplast)
   Genes: ATYo_0_5G51340
   Note: Imported from aragem model, gpr from Uniprot

25. L-serine:tRNA(Ser) ligase (AMP-forming)
   Adenosine 5-triphosphate + tRNA(Ser) + Serine -> Adenosine 5-monophosphate + Diphosphate, Pyrophosphate + L-Seryl-tRNA(Ser)  (chloroplast)
   Note: Imported from aragem model, gpr from Uniprot

26. L-threonine:tRNA(Thr) ligase (AMP-forming)
   Adenosine 5-triphosphate + L-Threonine + tRNA(Thr) -> Adenosine 5-monophosphate + Diphosphate, Pyrophosphate + L-Threonyl-tRNA(Thr)  (chloroplast)

27. L-Tryptophan -tRNA(Trp) ligase (AMP-forming)
   Adenosine 5-triphosphate + L-Tryptophan + tRNA(Trp) -> Adenosine 5-monophosphate + Diphosphate, Pyrophosphate + L-Tryptophanyl-tRNA(Trp)  (chloroplast)
   Genes: ATYo_0_2G24990

28. L-Valine:tRNAVal ligase (AMP-forming)
   Adenosine 5-triphosphate + L-Valine + tRNA(Val) -> Adenosine 5-monophosphate + Diphosphate, Pyrophosphate + L-Valyl-tRNA(Val)  (chloroplast)
   Genes: ATYo_0_5G24360

29. L-aspartate:tRNA(Asp) ligase (AMP-forming)
   Adenosine 5-triphosphate + Aspartate + tRNA(Asp) -> Adenosine 5-monophosphate + Diphosphate, Pyrophosphate + L-Aspartyl-tRNA(Asp)  (chloroplast)
   Note: Imported from aragem model, gpr from Uniprot